Core_model_1_0_0_alpha (Subasree514/Flux_Simulations): L-isoleucine biosynthesis I (from threonine)
Organism: an organism or community that the file does not name
6 reactions.

1. BRANCHED-CHAINAMINOTRANSFERILEU-RXN:Branched-chain amino acid aminotransferase, EC 2.6.1.42
   2-KETOGLUTARATE + L-Isoleucine <=> L-Glutamate + 2-KETO-3-METHYL-VALERATE  (mitochondrion)

2. BRANCHED-CHAINAMINOTRANSFERILEU-RXN:Branched-chain amino acid aminotransferase, EC 2.6.1.42
   L-Isoleucine + 2-KETOGLUTARATE <=> L-Glutamate + 2-KETO-3-METHYL-VALERATE  (plastid)

3. THREDEHYD-RXN:Threonine dehydratase, EC 4.3.1.19
   L-Threonine => 2-OXOBUTANOATE + NH3  (plastid)

4. ACETOOHBUTSYN-RXN:Acetolactate synthase, EC 2.2.1.6
   H+ + Pyruvate + 2-OXOBUTANOATE => 2-ACETO-2-HYDROXY-BUTYRATE + CARBON-DIOXIDE  (plastid)

5. ACETOOHBUTREDUCTOISOM-RXN:Ketol-acid reductoisomerase, EC 1.1.1.86
   H+ + 2-ACETO-2-HYDROXY-BUTYRATE + NADPH => NADP + 1-KETO-2-METHYLVALERATE  (plastid)

6. DIHYDROXYMETVALDEHYDRAT-RXN:Dihydroxy-acid dehydratase, EC 4.2.1.9
   1-KETO-2-METHYLVALERATE => H2O + 2-KETO-3-METHYL-VALERATE  (plastid)